One subsystem of Path2Models BMID000000140577, a genome-scale metabolic model of Muricauda ruestringensis (strain DSM 13258 / LMG 19739 / B1): 3 reactions and 2 genes.
The model assigns no subsystems; reactions are grouped by the KEGG pathway of their KEGG reaction, so a group may be only a fragment of its pathway. Arrows are two-way because the pipeline did not curate directions.

- H2O + 3-Chloro-2-methyldienelactone ⇌ H(+) + 3-chloro-2-methyl-maleylacetate in the intracellular. dienelactone hydrolase (EC 3.1.1.45), encoded by Murru_2248.
- H2O + 2-chloro-5-methyl-dienelactone ⇌ H(+) + 2-chloro-5-methyl-maleylacetate in the intracellular. dienelactone hydrolase (EC 3.1.1.-, 3.1.1.45), encoded by Murru_2248.
- H2O + (E)-2-benzylidenesuccinyl-CoA(5-) ⇌ 2-carboxymethyl-3-hydroxyphenylpropionyl-CoA in the intracellular. R05599 (EC 4.2.1.-), encoded by MetaCyc_GI6V_1241_MONOMER.

Subsystem: Toluene degradation